One subsystem of output_orthofinder_from_CFT073 (PaulineGHG/aucomana), a genome-scale metabolic model of an organism or community that the file does not name: 3 reactions and 3 genes.

1. GTP cyclohydrolase I
   GTP + H2O → H+ + formate + 7,8-dihydroneopterin 3'-triphosphate  (cytosol)
   Genes: EC042_2386

2. Putative 6-pyruvoyl tetrahydrobiopterin synthase
   7,8-dihydroneopterin 3'-triphosphate → (6R)-6-pyruvoyl-5,6,7,8-tetrahydropterin + triphosphate + H+  (cytosol)
   Genes: EC042_2960

3. dihydropterin deaminase
   7,8-dihydropterin + H2O + H+ → 7,8-dihydrolumazine + ammonium  (cytosol)
   Genes: EC042_3095

Genes: EC042_2960, EC042_2386, EC042_3095

Subsystem: drosopterin and aurodrosopterin biosynthesis